A KEGG organism pathway
Organism: Idiomarina loihiensis L2TR (Prokaryotes > Bacteria > other Gammaproteobacteria > Idiomarina)
Genes are placed on KEGG's reference pathway by orthology. The organism may not use every step.

[Reaction sequence 1]
Step 1: L-Methionine => S-Adenosyl-L-methionine. Orthophosphate + Diphosphate + S-Adenosyl-L-methionine <=> ATP + L-Methionine + H2O (R00177, EC 2.5.1.6). Catalysed by S-adenosylmethionine synthetase: metK (IL2215).
Step 2: S-Adenosyl-L-methionine => S-Adenosyl-L-homocysteine. S-Adenosyl-L-methionine + DNA cytosine <=> S-Adenosyl-L-homocysteine + 5-Methylcytosine in DNA (R04858, EC 2.1.1.37). Catalysed by DNA (cytosine-5)-methyltransferase 1: dcm (IL2528).
Step 3: S-Adenosyl-L-homocysteine => L-Homocysteine. S-Adenosyl-L-homocysteine + H2O <=> Adenosine + L-Homocysteine (R00192, EC 3.13.2.1). Catalysed by adenosylhomocysteinase: IL0485.
Step 4: L-Serine + L-Homocysteine => L-Cystathionine. L-Serine + L-Homocysteine <=> L-Cystathionine + H2O (R01290, EC 4.2.1.22). Catalysed by cystathionine beta-synthase: cysM (IL0218).

[Reaction sequence 2]
Step 1: L-Serine <=> O-Acetyl-L-serine. L-Serine + Acetyl-CoA <=> O-Acetyl-L-serine + CoA (R00586, EC 2.3.1.30). Catalysed by serine O-acetyltransferase: cysE (IL0031).
Step 2: O-Acetyl-L-serine + Hydrogen sulfide => L-Cysteine. O-Acetyl-L-serine + Hydrogen sulfide <=> L-Cysteine + Acetate (R00897, EC 2.5.1.47). Catalysed by cysteine synthase: cysK (IL2163).

[Reaction sequence 3 (genes listed for only part of it)]
Step 1: L-Aspartate => 4-Phospho-L-aspartate. ATP + L-Aspartate <=> ADP + 4-Phospho-L-aspartate (R00480, EC 2.7.2.4). Catalysed by aspartate kinase: lysC (IL1439); bifunctional aspartokinase / homoserine dehydrogenase 2: metL (IL2466).
Step 2: 4-Phospho-L-aspartate => L-Aspartate 4-semialdehyde. L-Aspartate 4-semialdehyde + Orthophosphate + NADP+ <=> 4-Phospho-L-aspartate + NADPH + H+ (R02291, EC 1.2.1.11). Catalysed by aspartate-semialdehyde dehydrogenase: asd (IL1019).
Step 3: L-Aspartate 4-semialdehyde <=> L-Homoserine. L-Homoserine + NAD+ <=> L-Aspartate 4-semialdehyde + NADH + H+ (R01773, EC 1.1.1.3). Catalysed by bifunctional aspartokinase / homoserine dehydrogenase 2: metL. Alternatively: L-Homoserine + NADP+ <=> L-Aspartate 4-semialdehyde + NADPH + H+ (R01775, EC 1.1.1.3). Catalysed by bifunctional aspartokinase / homoserine dehydrogenase 2: metL.
Step 4: L-Homoserine <=> O-Succinyl-L-homoserine. Succinyl-CoA + L-Homoserine <=> CoA + O-Succinyl-L-homoserine (R01777, EC 2.3.1.46). Catalysed by homoserine O-acetyltransferase/O-succinyltransferase: IL2157.
Step 5: O-Succinyl-L-homoserine => L-Cystathionine. O-Succinyl-L-homoserine + L-Cysteine <=> L-Cystathionine + Succinate (R03260, EC 2.5.1.48). Catalysed by cystathionine gamma-synthase: IL0599.
Step 6: From the product of step 3: L-Homoserine => O-Phospho-L-homoserine. Reaction R01771. No gene is listed for this step.
Step 7: O-Phospho-L-homoserine => L-Cystathionine. Reaction R13363. No gene is listed for this step.
Step 8: L-Cystathionine => L-Homocysteine. Reaction R01286. No gene is listed for this step.
Step 9: L-Homocysteine => L-Methionine. Reaction R00946 or R04405. No gene is listed for this step.

[Further reactions]
* 5'-Methylthioadenosine => S-Methyl-5-thio-D-ribose 1-phosphate. 5'-Methylthioadenosine + Orthophosphate <=> Adenine + S-Methyl-5-thio-D-ribose 1-phosphate (R01402, EC 2.4.2.28). Catalysed by purine-nucleoside/S-methyl-5'-thioadenosine phosphorylase / adenosine deaminase: IL1182.
* L-Cystathionine <=> L-Cysteine. L-Cystathionine + H2O <=> L-Cysteine + Ammonia + 2-Oxobutanoate (R01001, EC 4.4.1.1). Catalysed by cystathionine gamma-lyase: metB (IL0219).
* L-Methionine => Methanethiol. L-Methionine + H2O <=> Methanethiol + Ammonia + 2-Oxobutanoate (R00654, EC 4.4.1.11). Catalysed by methionine-gamma-lyase: IL0726.
* Methanethiol => L-Methionine. O-Acetyl-L-homoserine + Methanethiol <=> L-Methionine + Acetate (R00651, EC 2.5.1.49). Catalysed by O-acetylhomoserine (thiol)-lyase: IL2014.
* L-Homoserine => O-Acetyl-L-homoserine. Acetyl-CoA + L-Homoserine <=> CoA + O-Acetyl-L-homoserine (R01776, EC 2.3.1.31). Catalysed by homoserine O-acetyltransferase/O-succinyltransferase: IL2157.
* O-Acetyl-L-homoserine => L-Homocysteine. O-Acetyl-L-homoserine + Hydrogen sulfide <=> L-Homocysteine + Acetate (R01287, EC 2.5.1.49). Catalysed by O-acetylhomoserine (thiol)-lyase: IL2014.
* O-Acetyl-L-homoserine => L-Homocysteine. O-Acetyl-L-homoserine + Thiosulfate + Thioredoxin + H+ <=> L-Homocysteine + Sulfite + Thioredoxin disulfide + Acetate (R02026). Catalysed by cystathionine gamma-synthase: IL0599; O-acetylhomoserine (thiol)-lyase: IL2014.
* O-Acetyl-L-homoserine => L-Cystathionine. O-Acetyl-L-homoserine + L-Cysteine <=> L-Cystathionine + Acetate (R03217, EC 2.5.1.48). Catalysed by cystathionine gamma-synthase: IL0599.
* O-Succinyl-L-homoserine => 2-Oxobutanoate. O-Succinyl-L-homoserine + H2O <=> 2-Oxobutanoate + Succinate + Ammonia (R00999, EC 2.5.1.48). Catalysed by cystathionine gamma-synthase: IL0599.
* 2-Oxobutanoate <=> (S)-2-Aminobutanoate. (S)-2-Aminobutanoate + 2-Oxoglutarate <=> 2-Oxobutanoate + L-Glutamate (R10991, EC 2.6.1.42). Catalysed by branched-chain amino acid aminotransferase: ilvE (IL1556).
* (S)-2-Aminobutanoate => gamma-L-Glutamyl-L-2-aminobutyrate. ATP + L-Glutamate + (S)-2-Aminobutanoate <=> ADP + Orthophosphate + gamma-L-Glutamyl-L-2-aminobutyrate (R10993, EC 6.3.2.2). Catalysed by glutamate---cysteine ligase: gshA (IL1731).
* gamma-L-Glutamyl-L-2-aminobutyrate => Ophthalmate. ATP + gamma-L-Glutamyl-L-2-aminobutyrate + Glycine <=> ADP + Orthophosphate + Ophthalmate (R10994, EC 6.3.2.3). Catalysed by glutathione synthase: gshB (IL2217).
* O-Succinyl-L-homoserine => L-Homocysteine. O-Succinyl-L-homoserine + Hydrogen sulfide <=> L-Homocysteine + Succinate (R01288, EC 2.5.1.48). Catalysed by cystathionine gamma-synthase: IL0599.
* L-Cysteine <=> Pyruvate. L-Cysteine + H2O <=> Hydrogen sulfide + Pyruvate + Ammonia (R00782, EC 4.4.1.1). Catalysed by cystathionine gamma-lyase: metB.
* 3-Sulfino-L-alanine => 3-Sulfinylpyruvate. 3-Sulfino-L-alanine + 2-Oxoglutarate <=> 3-Sulfinylpyruvate + L-Glutamate (R02619, EC 2.6.1.1). Catalysed by aspartate aminotransferase: IL1791.
* L-Cysteine <=> Mercaptopyruvate. L-Cysteine + 2-Oxoglutarate <=> Mercaptopyruvate + Glutamate (R00896, EC 2.6.1.1). Catalysed by aspartate aminotransferase: IL1791.
* L-Cysteate <=> 3-Sulfopyruvate. L-Cysteate + 2-Oxoglutarate <=> 3-Sulfopyruvate + L-Glutamate (R02433, EC 2.6.1.1). Catalysed by aspartate aminotransferase: IL1791.
* L-Cysteine <=> D-Cysteine (R00903, EC 5.1.1.10). Catalysed by amino-acid racemase: IL1778.
* L-Cystine => Thiocysteine. L-Cystine + H2O <=> Pyruvate + Ammonia + Thiocysteine (R02408, EC 4.4.1.1). Catalysed by cystathionine gamma-lyase: metB.
* L-Serine => Dehydroalanine. L-Serine <=> Dehydroalanine + H2O (R00590, EC 4.3.1.17). Catalysed by L-serine dehydratase: sdaA (IL1708).
* O-Phospho-L-serine <=> 3-Phosphonooxypyruvate. O-Phospho-L-serine + 2-Oxoglutarate <=> 3-Phosphonooxypyruvate + L-Glutamate (R04173, EC 2.6.1.52). Catalysed by phosphoserine aminotransferase: serC (IL1359).
* 3-Phosphonooxypyruvate <=> 3-Phospho-D-glycerate. 3-Phospho-D-glycerate + NAD+ <=> 3-Phosphonooxypyruvate + NADH + H+ (R01513, EC 1.1.1.95). Catalysed by D-3-phosphoglycerate dehydrogenase / 2-oxoglutarate reductase: serA (IL2104).
* O-Phospho-L-serine => L-Cysteine. O-Phospho-L-serine + Hydrogen sulfide <=> L-Cysteine + Orthophosphate (R07274, EC 2.5.1.47). Catalysed by cysteine synthase: cysK.
* L-Methionine S-oxide => L-Methionine. L-Methionine + Thioredoxin disulfide + H2O <=> L-Methionine S-oxide + Thioredoxin (R02025, EC 1.8.4.14). Catalysed by L-methionine (R)-S-oxide reductase: IL1271.
* (2R)-3-Sulfolactate <=> 3-Sulfopyruvate. (2R)-3-Sulfolactate + NAD+ <=> 3-Sulfopyruvate + NADH + H+ (R07136, EC 1.1.1.37). Catalysed by malate dehydrogenase: mdh (IL0472).

Name of this pathway: Cysteine and methionine metabolism - Idiomarina loihiensis L2TR
KEGG pathway ilo00270
Class: Metabolism > Amino acid metabolism

[Modules complete in this genome]
* Cysteine biosynthesis, serine => cysteine (M00021)
* Methionine degradation (M00035)
* Cysteine biosynthesis, homocysteine + serine => cysteine (M00338)
